Naphthalene degradation in Liquorilactobacillus sucicola DSM 21376 = JCM 15457
Subsystem of Lactobacillus sucicola DSM 21376 = JCM 15457 (Tjmoutinho/Lactobacillus), a genome-scale metabolic model of Liquorilactobacillus sucicola DSM 21376 = JCM 15457. It holds 7 reactions and 3 genes.
The model file names no subsystems; reactions are grouped by the subsystem or pathway that their identifiers have in BiGG, VMH, KEGG or MetaCyc, so a group may be only a fragment of its pathway.

- H2O + NAD + 3-Methylsalicylaldehyde <-> NADH + 2 H+ + 3-Methylsalicylate in the cytosol. rxn04723 (EC 1.2.1.-), encoded by 1423806_._3_._peg_._1505.
- NAD + (2-Naphthyl)methanol <-> NADH + H+ + 2-Naphthaldehyde in the cytosol. (2-naphthyl)methanol:NAD+ oxidoreductase (EC 1.1.1.1), encoded by 1423806_._3_._peg_._444 or 1423806_._3_._peg_._656.
- H2O + NAD + 2-Naphthaldehyde <-> NADH + 2 H+ + 2-Naphthoic acid in the cytosol. rxn04737 (EC 1.2.1.-), encoded by 1423806_._3_._peg_._1505.
- H2O + NAD + Salicylaldehyde <-> NADH + 2 H+ + SALC in the cytosol. salicylaldehyde:NAD+ oxidoreductase (EC 1.2.1.-, 1.2.1.65), encoded by 1423806_._3_._peg_._1505.
- NAD + 1-Naphthalenemethanol <-> NADH + H+ + 1-Naphthaldehyde in the cytosol. 1-hydroxymethylnaphthalene:NAD+ oxidoreductase (EC 1.1.1.1), encoded by 1423806_._3_._peg_._444 or 1423806_._3_._peg_._656.
- H2O + NAD + 1-Naphthaldehyde <-> NADH + 2 H+ + 1-Naphthoic acid in the cytosol. rxn04727 (EC 1.2.1.-), encoded by 1423806_._3_._peg_._1505.
- H2O + NAD + 4-Hydroxymethylsalicylaldehyde <-> NADH + 2 H+ + 4-Hydroxymethylsalicylate in the cytosol. rxn04744 (EC 1.2.1.-), encoded by 1423806_._3_._peg_._1505.

Genes: 1423806_._3_._peg_._1505, 1423806_._3_._peg_._444, 1423806_._3_._peg_._656